One subsystem of Generated by homology with MetaCyc database (JunGeng/Microbiota-D3), a genome-scale metabolic model of Veillonella sp. oral taxon 158 str. F0412: 3 reactions and 3 genes.

1. enolase;phosphoglycerate enolase;phosphopyruvate hydratase, EC 4.2.1.11
   2-phospho-D-glycerate ⇌ phosphoenolpyruvate + H2O  (system)
   Genes: WP_009351620.1

2. pyruvate kinase, EC 2.7.1.40
   ADP + phosphoenolpyruvate + H+ → ATP + pyruvate  (system)
   Genes: WP_009351275.1

3. pyruvate synthase;pyruvate:ferredoxin oxidoreductase;pyruvate ferredoxin oxidoreductase;pyruvate-ferredoxin oxidoreductase, EC 1.2.7.1
   CoA + 2 Oxidized-ferredoxins + pyruvate ⇌ acetyl-CoA + CO2 + H+ + 2 Reduced-ferredoxins  (system)
   Genes: WP_009351094.1

Genes: WP_009351094.1, WP_009351620.1, WP_009351275.1

Subsystem: Entner-Doudoroff pathway II (non-phosphorylative)